Mada106 (Talon-Jost/SynCom): suberin monomers biosynthesis
Organism: an organism or community that the file does not name
49 reactions and 9 genes.

1. L-phenylalanine ammonia-lyase (trans-cinnamate-forming), EC 4.3.1.23, 4.3.1.25
   L-Phenylalanine => NH3 + (E)-Cinnamate  (cytosol)
   Genes: gnl_DSMZ_unitig_0_quiver_consensus_601711_603219

2. Butanoate:CoA ligase (AMP-forming), EC 6.2.1.3
   ATP + CoA + Butyrate => PPi + H+ + AMP + Butyryl-CoA  (cytosol)
   Genes: gnl_DSMZ_unitig_0_quiver_consensus_1199479_1197977 or gnl_DSMZ_unitig_0_quiver_consensus_1282971_1281625 or gnl_DSMZ_unitig_0_quiver_consensus_502272_503708 or gnl_DSMZ_unitig_0_quiver_consensus_905766_904294

3. Ferulate:CoA ligase (AMP-forming), EC 6.2.1.34
   ATP + CoA + Ferulate => PPi + H+ + AMP + Feruloyl-CoA  (cytosol)
   Genes: gnl_DSMZ_unitig_0_quiver_consensus_1283061_1281646 or gnl_DSMZ_unitig_0_quiver_consensus_1560203_1558659 or gnl_DSMZ_unitig_0_quiver_consensus_211652_213187 or gnl_DSMZ_unitig_0_quiver_consensus_502254_503696 or gnl_DSMZ_unitig_0_quiver_consensus_905766_904294

4. FACOAL140(ISO), EC 6.2.1.3
   ATP + CoA + fa1 => PPi + AMP + fa1coa  (cytosol)
   Genes: gnl_DSMZ_unitig_0_quiver_consensus_1199479_1197977 or gnl_DSMZ_unitig_0_quiver_consensus_1282971_1281625 or gnl_DSMZ_unitig_0_quiver_consensus_502272_503708 or gnl_DSMZ_unitig_0_quiver_consensus_905766_904294

5. FACOAL150(anteiso), EC 6.2.1.3
   ATP + CoA + fa4 => PPi + AMP + fa4coa  (cytosol)
   Genes: gnl_DSMZ_unitig_0_quiver_consensus_1199479_1197977 or gnl_DSMZ_unitig_0_quiver_consensus_1282971_1281625 or gnl_DSMZ_unitig_0_quiver_consensus_502272_503708 or gnl_DSMZ_unitig_0_quiver_consensus_905766_904294

6. FACOAL150(ISO), EC 6.2.1.3
   ATP + CoA + fa3 => PPi + AMP + fa3coa  (cytosol)
   Genes: gnl_DSMZ_unitig_0_quiver_consensus_1199479_1197977 or gnl_DSMZ_unitig_0_quiver_consensus_1282971_1281625 or gnl_DSMZ_unitig_0_quiver_consensus_502272_503708 or gnl_DSMZ_unitig_0_quiver_consensus_905766_904294

7. FACOAL160(ISO), EC 6.2.1.3
   ATP + CoA + fa6 => PPi + AMP + fa6coa  (cytosol)
   Genes: gnl_DSMZ_unitig_0_quiver_consensus_1199479_1197977 or gnl_DSMZ_unitig_0_quiver_consensus_1282971_1281625 or gnl_DSMZ_unitig_0_quiver_consensus_502272_503708 or gnl_DSMZ_unitig_0_quiver_consensus_905766_904294

8. FACOAL170(anteiso), EC 6.2.1.3
   ATP + CoA + fa12 => PPi + AMP + fa12coa  (cytosol)
   Genes: gnl_DSMZ_unitig_0_quiver_consensus_1199479_1197977 or gnl_DSMZ_unitig_0_quiver_consensus_1282971_1281625 or gnl_DSMZ_unitig_0_quiver_consensus_502272_503708 or gnl_DSMZ_unitig_0_quiver_consensus_905766_904294

9. FACOAL170(ISO), EC 6.2.1.3
   ATP + CoA + fa11 => PPi + AMP + fa11coa  (cytosol)
   Genes: gnl_DSMZ_unitig_0_quiver_consensus_1199479_1197977 or gnl_DSMZ_unitig_0_quiver_consensus_1282971_1281625 or gnl_DSMZ_unitig_0_quiver_consensus_502272_503708 or gnl_DSMZ_unitig_0_quiver_consensus_905766_904294

10. fatty-acid-CoA ligase (decanoate transport via vectoral Co-A coupling), EC 6.2.1.3
   ATP [cytosol] + CoA [cytosol] + H+ [extracellular space] + Decanoate [extracellular space] => PPi [cytosol] + 2 H+ [cytosol] + AMP [cytosol] + Decanoyl-CoA [cytosol]
   Genes: gnl_DSMZ_unitig_0_quiver_consensus_1199479_1197977 or gnl_DSMZ_unitig_0_quiver_consensus_1282971_1281625 or gnl_DSMZ_unitig_0_quiver_consensus_502272_503708 or gnl_DSMZ_unitig_0_quiver_consensus_905766_904294

11. decanoyl-CoA hydrolase, EC 3.1.2.2
   H2O + Decanoyl-CoA => H+ + CoA + Decanoate  (cytosol)

12. fatty-acid--CoA ligase (decanoate), peroxisomal, EC 6.2.1.3
   ATP + CoA + Decanoate => PPi + H+ + AMP + Decanoyl-CoA  (cytosol)
   Genes: gnl_DSMZ_unitig_0_quiver_consensus_1199479_1197977 or gnl_DSMZ_unitig_0_quiver_consensus_1282971_1281625 or gnl_DSMZ_unitig_0_quiver_consensus_502272_503708 or gnl_DSMZ_unitig_0_quiver_consensus_905766_904294

13. fatty-acid-CoA ligase (dodecanoate transport via vectoral Co-A coupling), EC 6.2.1.3
   ATP [cytosol] + CoA [cytosol] + H+ [extracellular space] + ddca [extracellular space] => PPi [cytosol] + 2 H+ [cytosol] + AMP [cytosol] + Lauroyl-CoA [cytosol]
   Genes: gnl_DSMZ_unitig_0_quiver_consensus_1199479_1197977 or gnl_DSMZ_unitig_0_quiver_consensus_1282971_1281625 or gnl_DSMZ_unitig_0_quiver_consensus_502272_503708 or gnl_DSMZ_unitig_0_quiver_consensus_905766_904294

14. lauroyl-CoA hydrolase, EC 3.1.2.2
   H2O + Lauroyl-CoA => H+ + CoA + ddca  (cytosol)

15. acyl-coenzyme A ligase, EC 6.2.1.3
   ATP + CoA + ddca => PPi + H+ + AMP + Lauroyl-CoA  (cytosol)
   Genes: gnl_DSMZ_unitig_0_quiver_consensus_1199479_1197977 or gnl_DSMZ_unitig_0_quiver_consensus_1282971_1281625 or gnl_DSMZ_unitig_0_quiver_consensus_502272_503708 or gnl_DSMZ_unitig_0_quiver_consensus_905766_904294

16. fatty-acid-CoA ligase (tetradecanoate transport via vectoral Co-A coupling), EC 6.2.1.3
   ATP [cytosol] + CoA [cytosol] + H+ [extracellular space] + Myristic acid [extracellular space] => PPi [cytosol] + 2 H+ [cytosol] + AMP [cytosol] + Myristoyl-CoA [cytosol]
   Genes: gnl_DSMZ_unitig_0_quiver_consensus_1199479_1197977 or gnl_DSMZ_unitig_0_quiver_consensus_1282971_1281625 or gnl_DSMZ_unitig_0_quiver_consensus_502272_503708 or gnl_DSMZ_unitig_0_quiver_consensus_905766_904294

17. myristoyl-CoA hydrolase, EC 3.1.2.2
   H2O + Myristoyl-CoA => H+ + CoA + Myristic acid  (cytosol)

18. acyl-coenzyme A ligase, EC 6.2.1.3
   ATP + CoA + Myristic acid => PPi + H+ + AMP + Myristoyl-CoA  (cytosol)
   Genes: gnl_DSMZ_unitig_0_quiver_consensus_1199479_1197977 or gnl_DSMZ_unitig_0_quiver_consensus_1282971_1281625 or gnl_DSMZ_unitig_0_quiver_consensus_502272_503708 or gnl_DSMZ_unitig_0_quiver_consensus_905766_904294

19. fatty-acid-CoA ligase (tetradecenoate transport via vectoral Co-A coupling), EC 6.2.1.3
   ATP [cytosol] + CoA [cytosol] + H+ [extracellular space] + tetradecenoate [extracellular space] => PPi [cytosol] + H+ [cytosol] + AMP [cytosol] + Tetradecenoyl-CoA [cytosol]
   Genes: gnl_DSMZ_unitig_0_quiver_consensus_1199479_1197977 or gnl_DSMZ_unitig_0_quiver_consensus_1282971_1281625 or gnl_DSMZ_unitig_0_quiver_consensus_502272_503708 or gnl_DSMZ_unitig_0_quiver_consensus_905766_904294

20. fatty-acid-CoA ligase (hexadecanoate transport via vectoral Co-A coupling), EC 6.2.1.3
   ATP [cytosol] + CoA [cytosol] + H+ [extracellular space] + Palmitate [extracellular space] => PPi [cytosol] + 2 H+ [cytosol] + AMP [cytosol] + Palmitoyl-CoA [cytosol]
   Genes: gnl_DSMZ_unitig_0_quiver_consensus_1199479_1197977 or gnl_DSMZ_unitig_0_quiver_consensus_1282971_1281625 or gnl_DSMZ_unitig_0_quiver_consensus_502272_503708 or gnl_DSMZ_unitig_0_quiver_consensus_905766_904294

21. Palmitoyl-CoA hydrolase, EC 3.1.2.2
   H2O + Palmitoyl-CoA => H+ + CoA + Palmitate  (cytosol)

22. Palmitate:CoA ligase (AMP-forming), EC 6.2.1.3
   ATP + CoA + Palmitate => PPi + H+ + AMP + Palmitoyl-CoA  (cytosol)
   Genes: gnl_DSMZ_unitig_0_quiver_consensus_1199479_1197977 or gnl_DSMZ_unitig_0_quiver_consensus_1282971_1281625 or gnl_DSMZ_unitig_0_quiver_consensus_502272_503708 or gnl_DSMZ_unitig_0_quiver_consensus_905766_904294

23. fatty-acid-CoA ligase (hexadecenoate transport via vectoral Co-A coupling), EC 6.2.1.3
   ATP [cytosol] + CoA [cytosol] + H+ [extracellular space] + hexadecenoate [extracellular space] => PPi [cytosol] + H+ [cytosol] + AMP [cytosol] + Hexadecenoyl-CoA [cytosol]
   Genes: gnl_DSMZ_unitig_0_quiver_consensus_1199479_1197977 or gnl_DSMZ_unitig_0_quiver_consensus_1282971_1281625 or gnl_DSMZ_unitig_0_quiver_consensus_502272_503708 or gnl_DSMZ_unitig_0_quiver_consensus_905766_904294

24. fatty-acid-CoA ligase (octadecanoate transport via vectoral Co-A coupling), EC 6.2.1.3
   ATP [cytosol] + CoA [cytosol] + H+ [extracellular space] + ocdca [extracellular space] => PPi [cytosol] + 2 H+ [cytosol] + AMP [cytosol] + strcoa [cytosol]
   Genes: gnl_DSMZ_unitig_0_quiver_consensus_1199479_1197977 or gnl_DSMZ_unitig_0_quiver_consensus_1282971_1281625 or gnl_DSMZ_unitig_0_quiver_consensus_502272_503708 or gnl_DSMZ_unitig_0_quiver_consensus_905766_904294

25. Stearoyl-CoA hydrolase, EC 3.1.2.2
   H2O + strcoa => H+ + CoA + ocdca  (cytosol)

26. acyl-coenzyme A ligase, EC 6.2.1.3
   ATP + CoA + ocdca => PPi + H+ + AMP + strcoa  (cytosol)
   Genes: gnl_DSMZ_unitig_0_quiver_consensus_1199479_1197977 or gnl_DSMZ_unitig_0_quiver_consensus_1282971_1281625 or gnl_DSMZ_unitig_0_quiver_consensus_502272_503708 or gnl_DSMZ_unitig_0_quiver_consensus_905766_904294

27. fatty-acid-CoA ligase (octadecenoate transport via vectoral Co-A coupling), EC 6.2.1.3
   ATP [cytosol] + CoA [cytosol] + H+ [extracellular space] + octadecenoate [extracellular space] => PPi [cytosol] + H+ [cytosol] + AMP [cytosol] + Octadecenoyl-CoA [cytosol]
   Genes: gnl_DSMZ_unitig_0_quiver_consensus_1199479_1197977 or gnl_DSMZ_unitig_0_quiver_consensus_1282971_1281625 or gnl_DSMZ_unitig_0_quiver_consensus_502272_503708 or gnl_DSMZ_unitig_0_quiver_consensus_905766_904294

28. fatty-acid-CoA ligase (hexanoate transport via vectoral Co-A coupling), EC 6.2.1.3
   ATP [cytosol] + CoA [cytosol] + H+ [extracellular space] + Hexanoate [extracellular space] => PPi [cytosol] + 2 H+ [cytosol] + AMP [cytosol] + Hexanoyl-CoA [cytosol]
   Genes: gnl_DSMZ_unitig_0_quiver_consensus_1199479_1197977 or gnl_DSMZ_unitig_0_quiver_consensus_1282971_1281625 or gnl_DSMZ_unitig_0_quiver_consensus_502272_503708 or gnl_DSMZ_unitig_0_quiver_consensus_905766_904294

29. fatty-acid-CoA ligase (octanoate transport via vectoral Co-A coupling), EC 6.2.1.3
   ATP [cytosol] + CoA [cytosol] + H+ [extracellular space] + octanoate [extracellular space] => PPi [cytosol] + 2 H+ [cytosol] + AMP [cytosol] + Octanoyl-CoA [cytosol]
   Genes: gnl_DSMZ_unitig_0_quiver_consensus_1199479_1197977 or gnl_DSMZ_unitig_0_quiver_consensus_1282971_1281625 or gnl_DSMZ_unitig_0_quiver_consensus_502272_503708 or gnl_DSMZ_unitig_0_quiver_consensus_905766_904294

30. octanoyl-CoA ligase, EC 6.2.1.3
   ATP + CoA + octanoate => PPi + H+ + AMP + Octanoyl-CoA  (cytosol)
   Genes: gnl_DSMZ_unitig_0_quiver_consensus_1199479_1197977 or gnl_DSMZ_unitig_0_quiver_consensus_1282971_1281625 or gnl_DSMZ_unitig_0_quiver_consensus_502272_503708 or gnl_DSMZ_unitig_0_quiver_consensus_905766_904294

31. fatty-acid--CoA ligase (octadecynoate), EC 6.2.1.3
   ATP + CoA + octadecynoate => PPi + AMP + Octadecynoyl-CoA  (cytosol)
   Genes: gnl_DSMZ_unitig_0_quiver_consensus_1199479_1197977 or gnl_DSMZ_unitig_0_quiver_consensus_1282971_1281625 or gnl_DSMZ_unitig_0_quiver_consensus_502272_503708 or gnl_DSMZ_unitig_0_quiver_consensus_905766_904294

32. fatty-acid--CoA ligase (Iso-C16:1), EC 6.2.1.3
   ATP + CoA + Fatty acid (Iso-C16:1) <=> PPi + H+ + AMP + Iso-C16:1 CoA  (cytosol)
   Genes: gnl_DSMZ_unitig_0_quiver_consensus_1199479_1197977 or gnl_DSMZ_unitig_0_quiver_consensus_1282971_1281625 or gnl_DSMZ_unitig_0_quiver_consensus_502272_503708 or gnl_DSMZ_unitig_0_quiver_consensus_905766_904294

33. fatty-acid--CoA ligase (anteiso-C17:1), EC 6.2.1.3
   ATP + CoA + Fatty acid (Anteiso-C17:1) <=> PPi + H+ + AMP + Anteiso-C17:1 CoA  (cytosol)
   Genes: gnl_DSMZ_unitig_0_quiver_consensus_1199479_1197977 or gnl_DSMZ_unitig_0_quiver_consensus_1282971_1281625 or gnl_DSMZ_unitig_0_quiver_consensus_502272_503708 or gnl_DSMZ_unitig_0_quiver_consensus_905766_904294

34. fatty-acid--CoA ligase (Iso-C17:1), EC 6.2.1.3
   ATP + CoA + Fatty acid (Iso-C17:1) <=> PPi + H+ + AMP + Iso-C17:1 CoA  (cytosol)
   Genes: gnl_DSMZ_unitig_0_quiver_consensus_1199479_1197977 or gnl_DSMZ_unitig_0_quiver_consensus_1282971_1281625 or gnl_DSMZ_unitig_0_quiver_consensus_502272_503708 or gnl_DSMZ_unitig_0_quiver_consensus_905766_904294

35. fatty-acid--CoA ligase (Iso-C14:0), EC 6.2.1.3
   ATP + CoA + fa1 => PPi + AMP + Iso-C14:0 CoA  (cytosol)
   Genes: gnl_DSMZ_unitig_0_quiver_consensus_1199479_1197977 or gnl_DSMZ_unitig_0_quiver_consensus_1282971_1281625 or gnl_DSMZ_unitig_0_quiver_consensus_502272_503708 or gnl_DSMZ_unitig_0_quiver_consensus_905766_904294

36. fatty-acid--CoA ligase (anteiso-C15:0), EC 6.2.1.3
   ATP + CoA + fa4 => PPi + AMP + Anteiso-C15:0 CoA  (cytosol)
   Genes: gnl_DSMZ_unitig_0_quiver_consensus_1199479_1197977 or gnl_DSMZ_unitig_0_quiver_consensus_1282971_1281625 or gnl_DSMZ_unitig_0_quiver_consensus_502272_503708 or gnl_DSMZ_unitig_0_quiver_consensus_905766_904294

37. fatty-acid--CoA ligase (Iso-C15:0), EC 6.2.1.3
   ATP + CoA + fa3 => PPi + AMP + Iso-C15:0 CoA  (cytosol)
   Genes: gnl_DSMZ_unitig_0_quiver_consensus_1199479_1197977 or gnl_DSMZ_unitig_0_quiver_consensus_1282971_1281625 or gnl_DSMZ_unitig_0_quiver_consensus_502272_503708 or gnl_DSMZ_unitig_0_quiver_consensus_905766_904294

38. fatty-acid--CoA ligase (Iso-C16:0), EC 6.2.1.3
   ATP + CoA + fa6 => PPi + AMP + Iso-C16:0 CoA  (cytosol)
   Genes: gnl_DSMZ_unitig_0_quiver_consensus_1199479_1197977 or gnl_DSMZ_unitig_0_quiver_consensus_1282971_1281625 or gnl_DSMZ_unitig_0_quiver_consensus_502272_503708 or gnl_DSMZ_unitig_0_quiver_consensus_905766_904294

39. fatty-acid--CoA ligase (Iso-C17:0), EC 6.2.1.3
   ATP + CoA + fa11 => PPi + AMP + Iso-C17:0 CoA  (cytosol)
   Genes: gnl_DSMZ_unitig_0_quiver_consensus_1199479_1197977 or gnl_DSMZ_unitig_0_quiver_consensus_1282971_1281625 or gnl_DSMZ_unitig_0_quiver_consensus_502272_503708 or gnl_DSMZ_unitig_0_quiver_consensus_905766_904294

40. Icosanoyl-CoA hydrolase, EC 3.1.2.2
   H2O + Icosanoyl-CoA => 2 H+ + CoA + Arachidic acid  (cytosol)

41. Oleoyl-CoA hydrolase, EC 3.1.2.2
   H2O + Oleoyl-CoA => H+ + CoA + Oleate  (cytosol)

42. acyl coa transferase (c18:1(c9)), EC 6.2.1.3
   ATP + CoA + Oleate => PPi + H+ + AMP + cis-octadec-9-enoyl-coa  (cytosol)
   Genes: gnl_DSMZ_unitig_0_quiver_consensus_1199479_1197977 or gnl_DSMZ_unitig_0_quiver_consensus_1282971_1281625 or gnl_DSMZ_unitig_0_quiver_consensus_502272_503708 or gnl_DSMZ_unitig_0_quiver_consensus_905766_904294

43. Linoleoyl-CoA hydrolase, EC 3.1.2.2
   H2O + Linoleoyl-CoA => 2 H+ + CoA + Linoleate  (cytosol)

44. rxn11713, EC 3.1.2.2
   H2O + alpha-Linolenoyl-CoA => 2 H+ + CoA + Linolenate  (cytosol)

45. rxn11714, EC 3.1.2.2
   H2O + (5Z,8Z,11Z,14Z,17Z)-Icosapentaenoyl-CoA => 2 H+ + CoA + Eicosapentaenoic acid  (cytosol)

46. rxn11715, EC 3.1.2.2
   H2O + (4Z,7Z,10Z,13Z,16Z,19Z)-Docosahexaenoyl-CoA => 2 H+ + CoA + Docosahexaenoic acid  (cytosol)

47. rxn11716, EC 3.1.2.2
   H2O + gamma-Linolenoyl-CoA => 2 H+ + CoA + Gamolenic acid  (cytosol)

48. rxn11717, EC 3.1.2.2
   H2O + 8,11,14-Icosatrienoyl-CoA => 2 H+ + CoA + 8,11,14-Icosatrienoate  (cytosol)

49. rxn11718, EC 3.1.2.2
   H2O + Arachidonyl-CoA => 2 H+ + CoA + Arachidonate  (cytosol)